One subsystem of Generated by homology with MetaCyc database (JunGeng/Microbiota-D3), a genome-scale metabolic model of Ruminococcaceae bacterium D16: 3 reactions and 3 genes.

reaction | equation | compartment | EC | gene rule | PMID
histidase | L-histidine -> ammonium + urocanate | system | 4.3.1.3 | WP_008981353.1 | -
urocanase | urocanate + H2O -> 4-imidazolone-5-propanoate | system | 4.2.1.49 | WP_008981345.1 | -
imidazolone-5-propionate hydrolase;imidazole propionase;imidazolonepropionase | 4-imidazolone-5-propanoate + H2O -> N-formimino-L-glutamate | system | 3.5.2.7 | WP_020989825.1 | 16990261

Subsystem: L-histidine degradation I